Cardiolipin Biosynthesis CL(18:0/22:6(4Z,7Z,10Z,13Z,16Z,19Z)/18:0/18:2(9Z,12Z)) (SMP0651548)

Organism: Rattus norvegicus
Category: Metabolite Pathway / Metabolic
Propagated by homology from SMP0213668

Description:
Cardiolipin (CL) is an important component of the inner mitochondrial membrane where it constitutes about 20% of the total lipid composition. It is essential for the optimal function of numerous enzymes that are involved in mitochondrial energy metabolism (Wikipedia). Cardiolipin biosynthesis occurs mainly in the mitochondria, but there also exists an alternative synthesis route for CDP-diacylglycerol that takes place in the endoplasmic reticulum. This second route may supplement this pathway. All membrane-localized enzymes are coloured dark green in the image. First, dihydroxyacetone phosphate (or glycerone phosphate) from glycolysis is used by the cytosolic enzyme glycerol-3-phosphate dehydrogenase [NAD(+)] to synthesize sn-glycerol 3-phosphate. Second, the mitochondrial outer membrane enzyme glycerol-3-phosphate acyltransferase esterifies an acyl-group to the sn-1 position of sn-glycerol 3-phosphate to form 1-acyl-sn-glycerol 3-phosphate (lysophosphatidic acid or LPA). Third, the enzyme 1-acyl-sn-glycerol-3-phosphate acyltransferase converts LPA into phosphatidic acid (PA or 1,2-diacyl-sn-glycerol 3-phosphate) by esterifying an acyl-group to the sn-2 position of the glycerol backbone. PA is then transferred to the inner mitochondrial membrane to continue cardiolipin synthesis. Fourth, magnesium-dependent phosphatidate cytidylyltransferase catalyzes the conversion of PA into CDP-diacylglycerol. Fifth, CDP-diacylglycerol--glycerol-3-phosphate 3-phosphatidyltransferase synthesizes phosphatidylglycerophosphate (PGP). Sixth, phosphatidylglycerophosphatase and protein-tyrosine phosphatase dephosphorylates PGP to form phosphatidylglycerol (PG). Last, cardiolipin synthase catalyzes the synthesis of cardiolipin by transferring a phosphatidyl group from a second CDP-diacylglycerol to PG. It requires a divalent metal cation cofactor.

References:
PMID 15057822, PMID 22673903, PMID 15489334, PMID 15632090